Lactobacillus salivarius strain KLA003 (Tjmoutinho/Lactobacillus): Pyrimidine metabolism
Organism: Ligilactobacillus salivarius
39 reactions and 35 genes.
The model file names no subsystems; reactions are grouped by the subsystem or pathway that their identifiers have in BiGG, VMH, KEGG or MetaCyc, so a group may be only a fragment of its pathway.

- ATP + CMP + H+ <-> ADP + CDP in the cytosol. ATP:CMP phosphotransferase (EC 2.7.4.14, 2.7.4.25), encoded by 1624__SBML_DOTSSBML_DOT__peg_._961.
- CDP + trdrd -> H2O + dCDP + trdox in the cytosol. 2'-Deoxycytidine diphosphate:oxidized-thioredoxin 2'-oxidoreductase (EC 1.17.4.1), encoded by 1624__SBML_DOTSSBML_DOT__peg_._474 and 1624__SBML_DOTSSBML_DOT__peg_._475 and 1624__SBML_DOTSSBML_DOT__peg_._476.
- ATP + dCDP <-> ADP + dCTP in the cytosol. ATP:dCDP phosphotransferase (EC 2.7.4.6), encoded by 1624__SBML_DOTSSBML_DOT__peg_._1423.
- ATP + H+ + dCMP <-> ADP + dCDP in the cytosol. ATP:dCMP phosphotransferase (EC 2.7.4.14, 2.7.4.25), encoded by 1624__SBML_DOTSSBML_DOT__peg_._961.
- NADPH + H+ + trdox <-> NADP + trdrd in the cytosol. NADPH:oxidized-thioredoxin oxidoreductase (EC 1.6.4.5, 1.8.1.9), encoded by 1624__SBML_DOTSSBML_DOT__peg_._1992 or 1624__SBML_DOTSSBML_DOT__peg_._2018.
- CTP + trdrd -> H2O + dCTP + trdox in the cytosol. 2'-Deoxyuridine 5'-triphosphate:oxydized-thioredoxin 2'-oxidoreductase (EC 1.17.4.2), encoded by 1624__SBML_DOTSSBML_DOT__peg_._1875.
- UTP + trdrd -> H2O + dUTP + trdox in the cytosol. 2'-Deoxyuridine 5'-triphosphate:oxydized-thioredoxin 2'-oxidoreductase (EC 1.17.4.2), encoded by 1624__SBML_DOTSSBML_DOT__peg_._1875.
- ATP + dUDP <-> ADP + dUTP in the cytosol. ATP:dUDP phosphotransferase (EC 2.7.4.6), encoded by 1624__SBML_DOTSSBML_DOT__peg_._1423.
- H2O + dUTP -> PPi + 2 H+ + dUMP in the cytosol. dUTP nucleotidohydrolase (EC 3.6.1.19, 3.6.1.23), encoded by 1624__SBML_DOTSSBML_DOT__peg_._1730.
- ATP + Deoxyuridine <-> ADP + H+ + dUMP in the cytosol. ATP:deoxyuridine 5'-phosphotransferase (EC 2.7.1.21), encoded by 1624__SBML_DOTSSBML_DOT__peg_._49.
- ATP + H+ + dUMP <-> ADP + dUDP in the cytosol. ATP:dUMP phosphotransferase (EC 2.7.4.4, 2.7.4.9), encoded by 1624__SBML_DOTSSBML_DOT__peg_._1773.
- 5-10-Methylenetetrahydrofolate + dUMP -> dTMP + Dihydrofolate in the cytosol. 5,10-Methylenetetrahydrofolate:dUMP C-methyltransferase (EC 2.1.1.45), encoded by 1624__SBML_DOTSSBML_DOT__peg_._126.
- ATP + Thymidine <-> ADP + H+ + dTMP in the cytosol. ATP:thymidine 5'-phosphotransferase (EC 2.7.1.21), encoded by 1624__SBML_DOTSSBML_DOT__peg_._49.
- ATP + H+ + dTMP <-> ADP + dTDP in the cytosol. ATP:dTMP phosphotransferase (EC 2.7.4.12, 2.7.4.13, 2.7.4.9), encoded by 1624__SBML_DOTSSBML_DOT__peg_._466.
- ATP + dTDP <-> ADP + TTP in the cytosol. ATP:dTDP phosphotransferase (EC 2.7.4.6), encoded by 1624__SBML_DOTSSBML_DOT__peg_._1423.
- UDP + trdrd -> H2O + dUDP + trdox in the cytosol. 2'-Deoxyuridine 5'-diphosphate:oxidized-thioredoxin 2'-oxidoreductase (EC 1.17.4.1), encoded by 1624__SBML_DOTSSBML_DOT__peg_._474 and 1624__SBML_DOTSSBML_DOT__peg_._475 and 1624__SBML_DOTSSBML_DOT__peg_._476.
- ATP + CDP <-> ADP + CTP in the cytosol. ATP:CDP phosphotransferase (EC 2.7.4.6), encoded by 1624__SBML_DOTSSBML_DOT__peg_._1423.
- ATP + NH3 + UTP <-> ADP + Phosphate + CTP + 2 H+ in the cytosol. UTP:ammonia ligase(ADP-forming) (EC 6.3.4.2), encoded by 1624__SBML_DOTSSBML_DOT__peg_._1740 or (1624__SBML_DOTSSBML_DOT__peg_._1724 or 1624__SBML_DOTSSBML_DOT__peg_._497).
- H2O + H+ + dCMP -> NH3 + dUMP in the cytosol. dCMP aminohydrolase (EC 3.5.4.12), encoded by 1624__SBML_DOTSSBML_DOT__peg_._155.
- PRPP + Orotate -> PPi + H+ + Orotidylic acid in the cytosol. Orotidine-5'-phosphate:diphosphate phospho-alpha-D-ribosyl-transferase (EC 2.4.2.10), encoded by 1624__SBML_DOTSSBML_DOT__peg_._86 or 1624__SBML_DOTSSBML_DOT__peg_._1831.
- H+ + Orotidylic acid -> CO2 + UMP in the cytosol. orotidine-5'-phosphate carboxy-lyase (UMP-forming) (EC 4.1.1.23), encoded by 1624__SBML_DOTSSBML_DOT__peg_._87.
- GTP + Uridine <-> GDP + H+ + UMP in the cytosol. GTP:uridine 5'-phosphotransferase (EC 2.7.1.48), encoded by 1624__SBML_DOTSSBML_DOT__peg_._103.
- ATP + H+ + UMP <-> ADP + UDP in the cytosol. ATP:UMP phosphotransferase (EC 2.7.4.14, 2.7.4.22, 2.7.4.4), encoded by 1624__SBML_DOTSSBML_DOT__peg_._2109 or 1624__SBML_DOTSSBML_DOT__peg_._1773.
- ATP + Uridine <-> ADP + H+ + UMP in the cytosol. ATP:uridine 5'-phosphotransferase (EC 2.7.1.48), encoded by 1624__SBML_DOTSSBML_DOT__peg_._103.
- ITP + Uridine <-> H+ + IDP + UMP in the cytosol. ITP:uridine 5'-phosphotransferase (EC 2.7.1.48), encoded by 1624__SBML_DOTSSBML_DOT__peg_._103.
- ITP + Cytidine <-> CMP + H+ + IDP in the cytosol. ITP:cytidine 5'-phosphotransferase (EC 2.7.1.48), encoded by 1624__SBML_DOTSSBML_DOT__peg_._961.
- H2O + S-Dihydroorotate <-> H+ + N-Carbamoyl-L-aspartate in the cytosol. (S)-Dihydroorotate amidohydrolase (EC 3.5.2.3), encoded by 1624__SBML_DOTSSBML_DOT__peg_._1139.
- GTP + Cytidine <-> GDP + CMP + H+ in the cytosol. GTP:cytidine 5'-phosphotransferase (EC 2.7.1.-, 2.7.1.48), encoded by 1624__SBML_DOTSSBML_DOT__peg_._103.
- H2O + 2 ATP + L-Glutamine + H2CO3 -> 2 ADP + Phosphate + L-Glutamate + 2 H+ + Carbamoylphosphate in the cytosol. hydrogen-carbonate:L-glutamine amido-ligase (ADP-forming, carbamate-phosphorylating) (EC 6.3.5.5), encoded by (1624__SBML_DOTSSBML_DOT__peg_._1137 or 1624__SBML_DOTSSBML_DOT__peg_._88) and (1624__SBML_DOTSSBML_DOT__peg_._1138 or 1624__SBML_DOTSSBML_DOT__peg_._89).
- L-Aspartate + Carbamoylphosphate -> Phosphate + H+ + N-Carbamoyl-L-aspartate in the cytosol. Carbamoyl-phosphate:L-aspartate carbamoyltransferase (EC 2.1.3.2), encoded by 1624__SBML_DOTSSBML_DOT__peg_._1140.
- ATP + Cytidine <-> ADP + CMP + H+ in the cytosol. ATP:cytidine 5'-phosphotransferase (EC 2.7.1.-, 2.7.1.213, 2.7.1.48), encoded by 1624__SBML_DOTSSBML_DOT__peg_._103.
- H2O + H+ + Deoxycytidine -> NH3 + Deoxyuridine in the cytosol. Deoxycytidine aminohydrolase (EC 3.5.4.14, 3.5.4.5), encoded by 1624__SBML_DOTSSBML_DOT__peg_._1233.
- H2O + H+ + Cytidine -> NH3 + Uridine in the cytosol. Cytidine aminohydrolase (EC 3.5.4.5), encoded by 1624__SBML_DOTSSBML_DOT__peg_._1233.
- Phosphate + Uridine <-> Uracil + Ribose 1-phosphate in the cytosol. Uridine:phosphate alpha-D-ribosyltransferase (EC 2.4.2.2, 2.4.2.3), encoded by 1624__SBML_DOTSSBML_DOT__peg_._513.
- Uracil + ribose-5-phosphate -> H2O + Pseudouridine 5'-phosphate in the cytosol. uracil hydro-lyase (adding D-ribose 5-phosphate;pseudouridine-5'-phosphate-forming) (EC 3.2.-.-, 4.2.1.70), encoded by 1624__SBML_DOTSSBML_DOT__peg_._1005 and 1624__SBML_DOTSSBML_DOT__peg_._844 and 1624__SBML_DOTSSBML_DOT__peg_._92.
- Uracil + PRPP -> PPi + H+ + UMP in the cytosol. UMP:diphosphate phospho-alpha-D-ribosyltransferase (EC 2.4.2.9), encoded by 1624__SBML_DOTSSBML_DOT__peg_._53 and 1624__SBML_DOTSSBML_DOT__peg_._91.
- ATP + UDP <-> ADP + UTP in the cytosol. ATP:UDP phosphotransferase (EC 2.7.4.6), encoded by 1624__SBML_DOTSSBML_DOT__peg_._1423.
- H2O + ATP + L-Glutamine + UTP -> ADP + Phosphate + L-Glutamate + CTP + 2 H+ in the cytosol. UTP:L-glutamine amido-ligase (ADP-forming) (EC 6.3.4.2), encoded by 1624__SBML_DOTSSBML_DOT__peg_._1740 or (1624__SBML_DOTSSBML_DOT__peg_._1724 or 1624__SBML_DOTSSBML_DOT__peg_._497).
- UTP + Cytidine <-> UDP + CMP + H+ in the cytosol. UTP:cytidine 5'-phosphotransferase (EC 2.7.1.48), encoded by 1624__SBML_DOTSSBML_DOT__peg_._103.

Genes: 1624__SBML_DOTSSBML_DOT__peg_._961, 1624__SBML_DOTSSBML_DOT__peg_._1423, 1624__SBML_DOTSSBML_DOT__peg_._1875, 1624__SBML_DOTSSBML_DOT__peg_._87, 1624__SBML_DOTSSBML_DOT__peg_._155, 1624__SBML_DOTSSBML_DOT__peg_._86, 1624__SBML_DOTSSBML_DOT__peg_._1831, 1624__SBML_DOTSSBML_DOT__peg_._1139, 1624__SBML_DOTSSBML_DOT__peg_._103, 1624__SBML_DOTSSBML_DOT__peg_._49, 1624__SBML_DOTSSBML_DOT__peg_._1005, 1624__SBML_DOTSSBML_DOT__peg_._844, 1624__SBML_DOTSSBML_DOT__peg_._92, 1624__SBML_DOTSSBML_DOT__peg_._53, 1624__SBML_DOTSSBML_DOT__peg_._91, 1624__SBML_DOTSSBML_DOT__peg_._1740, 1624__SBML_DOTSSBML_DOT__peg_._1724, 1624__SBML_DOTSSBML_DOT__peg_._497, 1624__SBML_DOTSSBML_DOT__peg_._1140, 1624__SBML_DOTSSBML_DOT__peg_._1137, 1624__SBML_DOTSSBML_DOT__peg_._88, 1624__SBML_DOTSSBML_DOT__peg_._1138, 1624__SBML_DOTSSBML_DOT__peg_._89, 1624__SBML_DOTSSBML_DOT__peg_._513, 1624__SBML_DOTSSBML_DOT__peg_._1773, 1624__SBML_DOTSSBML_DOT__peg_._1233, 1624__SBML_DOTSSBML_DOT__peg_._474, 1624__SBML_DOTSSBML_DOT__peg_._475, 1624__SBML_DOTSSBML_DOT__peg_._476, 1624__SBML_DOTSSBML_DOT__peg_._2109, 1624__SBML_DOTSSBML_DOT__peg_._1730, 1624__SBML_DOTSSBML_DOT__peg_._466, 1624__SBML_DOTSSBML_DOT__peg_._1992, 1624__SBML_DOTSSBML_DOT__peg_._2018, 1624__SBML_DOTSSBML_DOT__peg_._126